SRR9219915.asm1 (Gibbons-Lab/2021_microbiome_course_data): Thiamine metabolism
Organism: an organism or community that the file does not name
5 reactions and 4 genes.
The model file names no subsystems; reactions are grouped by the subsystem or pathway that their identifiers have in BiGG, VMH, KEGG or MetaCyc, so a group may be only a fragment of its pathway.

1. 4 amino 5 hydroxymethyl 2 methylpyrimidine synthetase (AHMMPS)
   5-amino-1-(5-phospho-D-ribosyl)imidazole + 2 H+ → 4-Amino-5-hydroxymethyl-2-methylpyrimidine + Glycolaldehyde + Phosphate  (cytosol)
   Genes: k141_27_230
   MetaNetX MNXR95632

2. Thiamin phosphatase (THMP), EC 3.1.3.2
   H2O + Thiamin monophosphate → Phosphate + Thiamin  (cytosol)
   MetaNetX MNXR138861

3. Thiamine diphosphokinase (TMDPK), EC 2.7.6.2
   ATP + Thiamin → AMP + H+ + Thiamine diphosphate  (cytosol)
   Genes: k141_9_106
   MetaNetX MNXR138867

4. Thiaminase (TMN), EC 3.5.99.2
   H2O + Thiamin → 4-Amino-5-hydroxymethyl-2-methylpyrimidine + 4-Methyl-5-(2-hydroxyethyl)-thiazole + H+  (cytosol)
   Genes: k141_27_22
   MetaNetX MNXR138876

5. Thiazole synthesis from xylulose (THZSN_1)
   L-Cysteine + 1-deoxy-D-xylulose + Oxidized ferredoxin + L-Tyrosine → 4-Hydroxy-benzyl alcohol + 4-Methyl-5-(2-hydroxyethyl)-thiazole + CO2 + Reduced ferredoxin + H2O + 2 H+ + Ammonium + Pyruvate  (cytosol)
   Genes: k141_17_89
   MetaNetX MNXR104863